# Biosynthesis of cofactors - Vogesella sp. LIG4
KEGG pathway vol01240
Organism: Vogesella sp. LIG4
The steps and any description are KEGG's general ones. This genome's genes are matched to them by orthology.
Only part of this genome's gene assignments is listed here.
Class: Pathway map

[Reactions]
* UTP => CTP. ATP + UTP + Ammonia <=> ADP + Orthophosphate + CTP (R00571, EC 6.3.4.2). Catalysed by CTP synthase: PSELUDRAFT_0149.
* UTP => CTP. ATP + UTP + L-Glutamine + H2O <=> ADP + Orthophosphate + CTP + L-Glutamate (R00573, EC 6.3.4.2). Catalysed by CTP synthase: PSELUDRAFT_0149.
